Cardiolipin Biosynthesis CL(18:2(9Z,12Z)/20:5(5Z,8Z,11Z,14Z,17Z)/18:0/20:2(11Z,14Z)) (PW302089)

Organism: Mus musculus
Category: Metabolic
Propagated by homology from PW220041

Reactions among these elements
1. Dihydroxyacetone phosphate + NADH => Glycerol 3-phosphate + NAD; catalyst: Glycerol-3-phosphate dehydrogenase [NAD(+)], cytoplasmic (Gpd1)
2. CDP-DG(18:2(9Z,12Z)/20:5(5Z,8Z,11Z,14Z,17Z)) + Glycerol 3-phosphate => PGP(18:2(9Z,12Z)/20:5(5Z,8Z,11Z,14Z,17Z)) + Cytidine monophosphate; catalyst: CDP-diacylglycerol--glycerol-3-phosphate 3-phosphatidyltransferase, mitochondrial
3. Linoleoyl-CoA + Glycerol 3-phosphate => Coenzyme A + LysoPA(18:2(9Z,12Z)/0:0); catalyst: Glycerol-3-phosphate acyltransferase (Gpam), glycerol-3-phosphate acyltransferase
4. LysoPA(18:2(9Z,12Z)/0:0) + Eicosapentaenoyl-CoA => Coenzyme A + PA(18:2(9Z,12Z)/20:5(5Z,8Z,11Z,14Z,17Z)); catalyst: 1-Acyl-sn-glycerol-3-phosphate acyltransferase epsilon

Proteins
Glycerol-3-phosphate dehydrogenase [NAD(+)], cytoplasmic (Gpd1, P13707); Glycerol-3-phosphate dehydrogenase [NAD(+)], cytoplasmic (Gpd1, Q5DTS5); 1-Acyl-sn-glycerol-3-phosphate acyltransferase epsilon (Agpat5, Q9D1E8); 1-acyl-sn-glycerol-3-phosphate acyltransferase epsilon (Agpat5, Q8CGN6); Phosphatidate cytidylyltransferase 2 (Cds2, Q99L43); Phosphatidate cytidylyltransferase 2 (Cds2, Q6NSU1); CDP-diacylglycerol--glycerol-3-phosphate 3-phosphatidyltransferase, mitochondrial (Pgs1, Q8BHF7); CDP-diacylglycerol--glycerol-3-phosphate 3-phosphatidyltransferase, mitochondrial (Pgs1, Q8R4R7); Phosphatidylglycerophosphatase and protein-tyrosine phosphatase 1 (Ptpmt1, Q66GT5); Phosphatidylglycerophosphatase and protein-tyrosine phosphatase 1 (Ptpmt1, Q9D622); Glycerol-3-phosphate acyltransferase; Cardiolipin synthase

Genes in the diagram
Gpam, Crls1

Metabolites
CDP-DG(18:2(9Z,12Z)/20:5(5Z,8Z,11Z,14Z,17Z)); Coenzyme A; Cytidine monophosphate; Cytidine triphosphate; Dihydroxyacetone phosphate; Eicosapentaenoyl-CoA; Glycerol 3-phosphate; Hydrogen Ion; Linoleoyl-CoA; LysoPA(18:2(9Z,12Z)/0:0); NAD; NADH; PA(18:2(9Z,12Z)/20:5(5Z,8Z,11Z,14Z,17Z)); PG(16:0/16:0); PGP(18:2(9Z,12Z)/20:5(5Z,8Z,11Z,14Z,17Z)); Phosphate; Pyrophosphate; Water

Summary
Cardiolipin (CL) is an important component of the inner mitochondrial membrane where it constitutes about 20% of the total lipid composition. It is essential for the optimal function of numerous enzymes that are involved in mitochondrial energy metabolism (Wikipedia). Cardiolipin biosynthesis occurs mainly in the mitochondria, but there also exists an alternative synthesis route for CDP-diacylglycerol that takes place in the endoplasmic reticulum. This second route may supplement this pathway. All membrane-localized enzymes are coloured dark green in the image. First, dihydroxyacetone phosphate (or glycerone phosphate) from glycolysis is used by the cytosolic enzyme glycerol-3-phosphate dehydrogenase [NAD(+)] to synthesize sn-glycerol 3-phosphate. Second, the mitochondrial outer membrane enzyme glycerol-3-phosphate acyltransferase esterifies an acyl-group to the sn-1 position of sn-glycerol 3-phosphate to form 1-acyl-sn-glycerol 3-phosphate (lysophosphatidic acid or LPA). Third, the enzyme 1-acyl-sn-glycerol-3-phosphate acyltransferase converts LPA into phosphatidic acid (PA or 1,2-diacyl-sn-glycerol 3-phosphate) by esterifying an acyl-group to the sn-2 position of the glycerol backbone. PA is then transferred to the inner mitochondrial membrane to continue cardiolipin synthesis. Fourth, magnesium-dependent phosphatidate cytidylyltransferase catalyzes the conversion of PA into CDP-diacylglycerol. Fifth, CDP-diacylglycerol--glycerol-3-phosphate 3-phosphatidyltransferase synthesizes phosphatidylglycerophosphate (PGP). Sixth, phosphatidylglycerophosphatase and protein-tyrosine phosphatase dephosphorylates PGP to form phosphatidylglycerol (PG). Last, cardiolipin synthase catalyzes the synthesis of cardiolipin by transferring a phosphatidyl group from a second CDP-diacylglycerol to PG. It requires a divalent metal cation cofactor.